AGORA2 Streptococcus mutans GS 5: Glyoxylate and dicarboxylate metabolism
Organism: Streptococcus mutans GS 5
3 reactions and 5 genes.

1. Glycoaldehyde:CO2 ligase (GCALDL), EC 4.1.1.40
   Carbon dioxide + glycolaldehyde => proton + 3-hydroxypyruvate  (cytosol)
   Genes: SMUGS5_RS03090 or WP_002275028.1
   MetaNetX MNXR3013

2. Glycerate Kinase (GLYCK2), EC 2.7.1.165, 2.7.1.31
   ATP + D-glycerate => D-Glycerate 2-phosphate + ADP + proton  (cytosol)
   Genes: SMUGS5_RS04295
   KEGG R08572; MetaNetX MNXR100329

3. Phosphoglycolate Phosphatase (PGLYCP), EC 3.1.3.18
   2-phosphonatoglycolate(3-) + Water => glycolate + hydrogenphosphate  (cytosol)
   Genes: WP_002279736.1 or SMUGS5_RS05640
   MetaNetX MNXR4193